Halomonas_RASTV1 (EnuhBlaise/Halomonas-elongata-Genome-Scale-Model): PHAs Metabolism
Organism: an organism or community that the file does not name
24 reactions and 2 genes.
The model file names no subsystems; reactions are grouped by the subsystem or pathway that their identifiers have in BiGG, VMH, KEGG or MetaCyc, so a group may be only a fragment of its pathway.

- (R)-3-Hydroxydecanoyl-[acyl-carrier protein] + CoA <-> Acyl carrier protein + (R)-Hydroxydecanoyl-CoA in the cytosol. 3 Hydroxyacyl ACPCoA Transacylase, no gene assigned.
- (R)-3-Hydroxydodecanoyl-[acyl-carrier protein] + CoA <-> Acyl carrier protein + (R)-3-Hydroxydodecanoyl-CoA in the cytosol. 3 Hydroxyacyl ACPCoA Transacylase, no gene assigned.
- (R)-3-Hydroxytetradecanoyl-[acyl-carrier protein] + CoA <-> Acyl carrier protein + (R)-3-hydroxytetradecanoyl-coa in the cytosol. 3 Hydroxyacyl ACPCoA Transacylase, no gene assigned.
- (R)-3-Hydroxyhexanoyl-[acyl-carrier protein] + CoA <-> Acyl carrier protein + (R)-Hydroxyhexanoyl-CoA in the cytosol. 3 Hydroxyacyl ACPCoA Transacylase, no gene assigned.
- (R)-3-Hydroxyoctanoyl-[acyl-carrier protein] + CoA <-> Acyl carrier protein + (R)-Hydroxyoctanoyl-CoA in the cytosol. 3 Hydroxyacyl ACPCoA Transacylase, no gene assigned.
- (R)-Hydroxyoctanoyl-CoA + Medium-chain length Polyhydroxyalkanoate growing. -> CoA + C8:0-Medium-chain length Polyhydroxyalkanoate. in the cytosol. PHAPC80, encoded by fig_6666666_879901_peg_502.
- CoA + C8:0-Medium-chain length Polyhydroxyalkanoate. -> (R)-Hydroxyoctanoyl-CoA + Medium-chain length Polyhydroxyalkanoate growing. in the cytosol. DPHAPC80, no gene assigned.
- 3-Oxooctanoyl-CoA + H+ + NADPH <-> NADP+ + (R)-Hydroxyoctanoyl-CoA in the cytosol. 3R  3 Hydroxyacyl CoANADP oxidoreductase (EC 1.1.1.36), encoded by fig_6666666_879901_peg_1976.
- (R)-Hydroxydecanoyl-CoA + Medium-chain length Polyhydroxyalkanoate growing. -> CoA + C10:0-Medium-chain length Polyhydroxyalkanoate. in the cytosol. PHAPC100, encoded by fig_6666666_879901_peg_502.
- CoA + C10:0-Medium-chain length Polyhydroxyalkanoate. -> (R)-Hydroxydecanoyl-CoA + Medium-chain length Polyhydroxyalkanoate growing. in the cytosol. DPHAPC100, no gene assigned.
- 3-Oxodecanoyl-CoA + H+ + NADPH <-> NADP+ + (R)-Hydroxydecanoyl-CoA in the cytosol. 3R  3 Hydroxyacyl CoANADP oxidoreductase (EC 1.1.1.36), encoded by fig_6666666_879901_peg_1976.
- (R)-3-Hydroxydodecanoyl-CoA + Medium-chain length Polyhydroxyalkanoate growing. -> CoA + C12:0-Medium-chain length Polyhydroxyalkanoate. in the cytosol. PHAPC120, encoded by fig_6666666_879901_peg_502.
- CoA + C12:0-Medium-chain length Polyhydroxyalkanoate. -> (R)-3-Hydroxydodecanoyl-CoA + Medium-chain length Polyhydroxyalkanoate growing. in the cytosol. DPHAPC120, no gene assigned.
- 3-Oxododecanoyl-CoA + H+ + NADPH <-> NADP+ + (R)-3-Hydroxydodecanoyl-CoA in the cytosol. R  Hydroxyacyl CoANADP oxidoreductase, encoded by fig_6666666_879901_peg_1976.
- (R)-Hydroxydodecanoyl-5-en-CoA + Medium-chain length Polyhydroxyalkanoate growing. -> CoA + C12:1-Medium-chain length Polyhydroxyalkanoate. in the cytosol. PHAPC121, encoded by fig_6666666_879901_peg_502.
- CoA + C12:1-Medium-chain length Polyhydroxyalkanoate. -> (R)-Hydroxydodecanoyl-5-en-CoA + Medium-chain length Polyhydroxyalkanoate growing. in the cytosol. DPHAPC121, no gene assigned.
- (R)-3-hydroxytetradecanoyl-coa + Medium-chain length Polyhydroxyalkanoate growing. -> CoA + C14:0-Medium-chain length Polyhydroxyalkanoate. in the cytosol. PHAPC140, encoded by fig_6666666_879901_peg_502.
- CoA + C14:0-Medium-chain length Polyhydroxyalkanoate. -> (R)-3-hydroxytetradecanoyl-coa + Medium-chain length Polyhydroxyalkanoate growing. in the cytosol. DPHAPC140, no gene assigned.
- 3-Oxotetradecanoyl-CoA + H+ + NADPH <-> NADP+ + (R)-3-hydroxytetradecanoyl-coa in the cytosol. 3R  3 Hydroxyacyl CoANADP oxidoreductase (EC 1.1.1.36), encoded by fig_6666666_879901_peg_1976.
- (R)-3-hydroxy-cis-myristol-7-eoyl-CoA + Medium-chain length Polyhydroxyalkanoate growing. -> CoA + C14:1-Medium-chain length Polyhydroxyalkanoate. in the cytosol. PHAPC141, encoded by fig_6666666_879901_peg_502.
- CoA + C14:1-Medium-chain length Polyhydroxyalkanoate. -> (R)-3-hydroxy-cis-myristol-7-eoyl-CoA + Medium-chain length Polyhydroxyalkanoate growing. in the cytosol. DPHAPC141, no gene assigned.
- (R)-Hydroxyhexanoyl-CoA + Medium-chain length Polyhydroxyalkanoate growing. -> CoA + C6:0-Medium-chain length Polyhydroxyalkanoate in the cytosol. PHAPC60, encoded by fig_6666666_879901_peg_502.
- CoA + C6:0-Medium-chain length Polyhydroxyalkanoate -> (R)-Hydroxyhexanoyl-CoA + Medium-chain length Polyhydroxyalkanoate growing. in the cytosol. DPHAPC60, no gene assigned.
- 3-Oxohexanoyl-CoA + H+ + NADPH <-> NADP+ + (R)-Hydroxyhexanoyl-CoA in the cytosol. 3R  3 Hydroxyacyl CoANADP oxidoreductase (EC 1.1.1.36), encoded by fig_6666666_879901_peg_1976.